A KEGG organism pathway
Organism: Nostoc sp. UHCC 0302 (Prokaryotes > Bacteria > Cyanobacteriota > Nostoc)
Genes are placed on KEGG's reference pathway by orthology. The organism may not use every step.
Only part of this genome's gene assignments is listed here.

[Genes]
- xth (WKK05_20560): exodeoxyribonuclease III [K01142; EC 3.1.11.2]
- ligA (WKK05_03025): DNA ligase (NAD+) [K01972; EC 6.5.1.2]
- polA (WKK05_33865): DNA polymerase I [K02335; EC 2.7.7.7]
- WKK05_15575: DHH family phosphoesterase [K07462; EC 3.1.-.-]
- nth (WKK05_24490): endonuclease III [K10773; EC 3.2.2.-, 4.2.99.18]

Name of this pathway: Base excision repair - Nostoc sp. UHCC 0302
KEGG pathway nosz03410
Class: Genetic Information Processing > Replication and repair
